One subsystem of Development C. militaris GSMM  (PanyawarinSoommat/Development-Cordyceps-militaris), a genome-scale metabolic model of an organism or community that the file does not name: 36 reactions and 12 genes.

1. acyl-CoA dehydrogenase
   fad + arachidoyl-coa => fadh2 + trans-c20-2-enoyl-coa  (mitochondria)
   Genes: CCM_03146 or CCM_03805 or CCM_01908 or CCM_03805 or CCM_05293 or CCM_05293
   Note: Mitochondrial beta oxidation (even)

2. enoyl-CoA hydratase
   3-hydroxyicosanoyl-coa <=> h2o + trans-c20-2-enoyl-coa  (mitochondria)
   Genes: CCM_01474 or CCM_05752 or CCM_09276
   Note: Mitochondrial beta oxidation (even)

3. enoyl-CoA hydratase
   3-hydroxystearoyl-coa <=> h2o + trans-octadec-2-enoyl-coa  (mitochondria)
   Genes: CCM_01474 or CCM_05752 or CCM_09276
   Note: Mitochondrial beta oxidation (even)

4. 3-hydroxyacyl-CoA dehydrogenase
   nad(+) + 3-hydroxystearoyl-coa => nadh + 3-oxostearoyl-coa  (mitochondria)
   Genes: CCM_03147 or CCM_06096
   Note: Mitochondrial beta oxidation (even)

5. 3-ketoacyl-CoA thiolase
   CoA + 3-oxostearoyl-coa => acetyl-coa + palmitoyl-coa  (mitochondria)
   Genes: CCM_01627
   Note: Mitochondrial beta oxidation (even)

6. acyl-CoA dehydrogenase
   fad + palmitoyl-coa => fadh2 + trans-hexadec-2-enoyl-coa  (mitochondria)
   Genes: CCM_03146 or CCM_03805 or CCM_01908 or CCM_05293
   Note: Mitochondrial beta oxidation (even)

7. enoyl-CoA hydratase
   3-hydroxypalmitoyl-coa <=> h2o + trans-hexadec-2-enoyl-coa  (mitochondria)
   Genes: CCM_01474 or CCM_05752 or CCM_09276
   Note: Mitochondrial beta oxidation (even)

8. 3-hydroxyacyl-CoA dehydrogenase
   nad(+) + 3-hydroxyicosanoyl-coa => nadh + 3-oxoicosanoyl-coa  (mitochondria)
   Genes: CCM_03147 or CCM_06096
   Note: Mitochondrial beta oxidation (even)

9. 3-ketoacyl-CoA thiolase
   CoA + 3-oxoicosanoyl-coa => acetyl-coa + stearoyl-coa  (mitochondria)
   Genes: CCM_01627
   Note: Mitochondrial beta oxidation (even)

10. acyl-CoA dehydrogenase
   fad + stearoyl-coa => fadh2 + trans-octadec-2-enoyl-coa  (mitochondria)
   Genes: CCM_03146 or CCM_03805 or CCM_01908 or CCM_03805 or CCM_05293 or CCM_05293
   Note: Mitochondrial beta oxidation (even)

11. 3-hydroxyacyl-CoA dehydrogenase
   nad(+) + 3-hydroxypalmitoyl-coa => nadh + 3-oxopalmitoyl-coa  (mitochondria)
   Genes: CCM_03147 or CCM_06096
   Note: Mitochondrial beta oxidation (even)

12. 3-ketoacyl-CoA thiolase
   CoA + 3-oxopalmitoyl-coa => acetyl-coa + myristoyl-coa  (mitochondria)
   Genes: CCM_01627
   Note: Mitochondrial beta oxidation (even)

13. acyl-CoA dehydrogenase
   fad + myristoyl-coa => fadh2 + trans-tetradec-2-enoyl-coa  (mitochondria)
   Genes: CCM_03146 or CCM_03805 or CCM_01908 or CCM_05293
   Note: Mitochondrial beta oxidation (even)

14. enoyl-CoA hydratase
   3-hydroxymyristoyl-coa <=> h2o + trans-tetradec-2-enoyl-coa  (mitochondria)
   Genes: CCM_01474 or CCM_05752 or CCM_09276
   Note: Mitochondrial beta oxidation (even)

15. 3-hydroxyacyl-CoA dehydrogenase
   nad(+) + 3-hydroxymyristoyl-coa => nadh + 3-oxomyristoyl-coa  (mitochondria)
   Genes: CCM_03147 or CCM_06096
   Note: Mitochondrial beta oxidation (even)

16. 3-ketoacyl-CoA thiolase
   CoA + 3-oxomyristoyl-coa => acetyl-coa + lauroyl-coa  (mitochondria)
   Genes: CCM_01627
   Note: Mitochondrial beta oxidation (even)

17. acyl-CoA dehydrogenase
   fad + lauroyl-coa => trans-dodec-2-enoyl-coa + fadh2  (mitochondria)
   Genes: CCM_03146 or CCM_01908 or CCM_03805 or CCM_05293
   Note: Mitochondrial beta oxidation (even)

18. enoyl-CoA hydratase
   3-hydroxylauroyl-coa <=> trans-dodec-2-enoyl-coa + h2o  (mitochondria)
   Genes: CCM_01474 or CCM_05752 or CCM_09276
   Note: Mitochondrial beta oxidation (even)

19. 3-hydroxyacyl-CoA dehydrogenase
   nad(+) + 3-hydroxylauroyl-coa => nadh + 3-oxolauroyl-coa  (mitochondria)
   Genes: CCM_03147 or CCM_06096
   Note: Mitochondrial beta oxidation (even)

20. 3-ketoacyl-CoA thiolase
   CoA + 3-oxolauroyl-coa => acetyl-coa + decanoyl-coa  (mitochondria)
   Genes: CCM_01627 or CCM_01627
   Note: Mitochondrial beta oxidation (even)

21. acyl-CoA dehydrogenase
   decanoyl-coa + fad => trans-dec-2-enoyl-coa + fadh2  (mitochondria)
   Genes: CCM_03146 or CCM_01908 or CCM_03805 or CCM_05293
   Note: Mitochondrial beta oxidation (even)

22. enoyl-CoA hydratase
   3-hydroxydecanoyl-coa <=> trans-dec-2-enoyl-coa + h2o  (mitochondria)
   Genes: CCM_01474 or CCM_05752 or CCM_09276
   Note: Mitochondrial beta oxidation (even)

23. 3-hydroxyacyl-CoA dehydrogenase
   nad(+) + 3-hydroxydecanoyl-coa => 3-oxodecanoyl-coa + nadh  (mitochondria)
   Genes: CCM_03147 or CCM_06096
   Note: Mitochondrial beta oxidation (even)

24. 3-ketoacyl-CoA thiolase
   3-oxodecanoyl-coa + CoA => acetyl-coa + octanoyl-coa  (mitochondria)
   Genes: CCM_01627
   Note: Mitochondrial beta oxidation (even)

25. acyl-CoA dehydrogenase
   fad + octanoyl-coa => fadh2 + trans-oct-2-enoyl-coa  (mitochondria)
   Genes: CCM_03146 or CCM_03805 or CCM_01908 or CCM_05293
   Note: Mitochondrial beta oxidation (even)

26. enoyl-CoA hydratase
   3-hydroxyoctanoyl-coa <=> h2o + trans-oct-2-enoyl-coa  (mitochondria)
   Genes: CCM_01474 or CCM_05752 or CCM_09276
   Note: Mitochondrial beta oxidation (even)

27. 3-hydroxyacyl-CoA dehydrogenase
   nad(+) + 3-hydroxyoctanoyl-coa => 3-oxooctanoyl-coa + nadh  (mitochondria)
   Genes: CCM_03147 or CCM_06096
   Note: Mitochondrial beta oxidation (even)

28. 3-ketoacyl-CoA thiolase
   3-oxooctanoyl-coa + CoA => acetyl-coa + hexanoyl-coa  (mitochondria)
   Genes: CCM_01627
   Note: Mitochondrial beta oxidation (even)

29. acyl-CoA dehydrogenase
   fad + hexanoyl-coa => fadh2 + trans-hex-2-enoyl-coa  (mitochondria)
   Genes: CCM_03146 or CCM_03805 or CCM_01908 or CCM_05293
   Note: Mitochondrial beta oxidation (even)

30. enoyl-CoA hydratase
   3-hydroxyhexanoyl-coa <=> h2o + trans-hex-2-enoyl-coa  (mitochondria)
   Genes: CCM_01474 or CCM_05752 or CCM_09276
   Note: Mitochondrial beta oxidation (even)

31. 3-hydroxyacyl-CoA dehydrogenase
   nad(+) + 3-hydroxyhexanoyl-coa => 3-oxohexanoyl-coa + nadh  (mitochondria)
   Genes: CCM_03147 or CCM_06096
   Note: Mitochondrial beta oxidation (even)

32. 3-ketoacyl-CoA thiolase
   3-oxohexanoyl-coa + CoA => acetyl-coa + butyryl-coa  (mitochondria)
   Genes: CCM_01627
   Note: Mitochondrial beta oxidation (even)

33. acyl-CoA dehydrogenase
   fad + butyryl-coa => fadh2 + trans-but-2-enoyl-coa  (mitochondria)
   Genes: CCM_03146 or CCM_03805 or CCM_01908 or CCM_05293
   Note: Mitochondrial beta oxidation (even)

34. enoyl-CoA hydratase
   3-hydroxybutyryl-coa <=> h2o + trans-but-2-enoyl-coa  (mitochondria)
   Genes: CCM_01474 or CCM_05752 or CCM_09276
   Note: Mitochondrial beta oxidation (even)

35. 3-hydroxyacyl-CoA dehydrogenase
   nad(+) + 3-hydroxybutyryl-coa <=> acetoacetyl-coa + nadh  (mitochondria)
   Genes: CCM_03147 or CCM_06096
   Note: Mitochondrial beta oxidation (even)

36. acetyl-CoA:acetyl-CoA C-acetyltransferase
   acetoacetyl-coa + CoA => 2 acetyl-coa  (mitochondria)
   Genes: CCM_05367 or CCM_07659
   Note: Mitochondrial beta oxidation (even)

Subsystem: Mitochondrial beta oxidation (even)